Pathway: Riboflavin metabolism - Methanobrevibacter sp. TLL-48-HuF1
KEGG pathway metv00740
Organism: Methanobrevibacter sp. TLL-48-HuF1 (Prokaryotes > Archaea > Methanobacteriota > Methanobrevibacter)
The steps and any description are KEGG's general ones. This genome's genes are matched to them by orthology.
Class: Metabolism > Metabolism of cofactors and vitamins

## Riboflavin biosynthesis, fungi, GTP => riboflavin/FMN/FAD (module M00911, partly present)
Step 1: GTP => 2,5-Diamino-6-(5-phospho-D-ribosylamino)pyrimidin-4(3H)-one. Reaction R00425. No gene is listed for this step.
Step 2: 2,5-Diamino-6-(5-phospho-D-ribosylamino)pyrimidin-4(3H)-one => 2,5-Diamino-6-(5-phospho-D-ribitylamino)pyrimidin-4(3H)-one. 2,5-Diamino-6-(5-phospho-D-ribosylamino)pyrimidin-4(3H)-one + NADH + H+ <=> 2,5-Diamino-6-(5-phospho-D-ribitylamino)pyrimidin-4(3H)-one + NAD+ (R09375, EC 1.1.1.302). Catalysed by 2,5-diamino-6-(ribosylamino)-4(3H)-pyrimidinone 5'-phosphate reductase: K4897_00745. Alternatively: 2,5-Diamino-6-(5-phospho-D-ribosylamino)pyrimidin-4(3H)-one + NADPH + H+ <=> 2,5-Diamino-6-(5-phospho-D-ribitylamino)pyrimidin-4(3H)-one + NADP+ (R09376, EC 1.1.1.302). Catalysed by 2,5-diamino-6-(ribosylamino)-4(3H)-pyrimidinone 5'-phosphate reductase: K4897_00745.
Step 3: 2,5-Diamino-6-(5-phospho-D-ribitylamino)pyrimidin-4(3H)-one => 5-Amino-6-(5'-phospho-D-ribitylamino)uracil. Reaction R09377. No gene is listed for this step.
Step 4: 5-Amino-6-(5'-phospho-D-ribitylamino)uracil => 5-Amino-6-(1-D-ribitylamino)uracil. Reaction R07280. No gene is listed for this step.
Step 5: New starting compound: D-Ribulose 5-phosphate => L-3,4-Dihydroxybutan-2-one 4-phosphate. D-Ribulose 5-phosphate <=> L-3,4-Dihydroxybutan-2-one 4-phosphate + Formate (R07281, EC 4.1.99.12). Catalysed by 3,4-dihydroxy 2-butanone 4-phosphate synthase: ribB (K4897_05055).
Step 6: 5-Amino-6-(1-D-ribitylamino)uracil + L-3,4-Dihydroxybutan-2-one 4-phosphate => 6,7-Dimethyl-8-(D-ribityl)lumazine. 5-Amino-6-(1-D-ribitylamino)uracil + L-3,4-Dihydroxybutan-2-one 4-phosphate <=> 6,7-Dimethyl-8-(D-ribityl)lumazine + 2 H2O + Orthophosphate (R04457, EC 2.5.1.78). Catalysed by 6,7-dimethyl-8-ribityllumazine synthase: ribH (K4897_04840).
Step 7: 6,7-Dimethyl-8-(D-ribityl)lumazine => Riboflavin. 2 6,7-Dimethyl-8-(D-ribityl)lumazine <=> Riboflavin + 5-Amino-6-(1-D-ribitylamino)uracil (R00066, EC 2.5.1.9). Catalysed by riboflavin synthase: ribC (K4897_08990).
Step 8: Riboflavin => FMN. Reaction R00549. No gene is listed for this step.
Step 9: FMN => FAD. ATP + FMN <=> Diphosphate + FAD (R00161, EC 2.7.7.2). Catalysed by FAD synthetase: K4897_07185.

## Further reactions
GTP => 2-Amino-5-formylamino-6-(5-phospho-D-ribosylamino)pyrimidin-4(3H)-one. GTP + 3 H2O <=> 2-Amino-5-formylamino-6-(5-phospho-D-ribosylamino)pyrimidin-4(3H)-one + 2 Orthophosphate (R07306, EC 3.5.4.29). Catalysed by GTP cyclohydrolase IIa: K4897_06610.
2-Amino-5-formylamino-6-(5-phospho-D-ribosylamino)pyrimidin-4(3H)-one => 2,5-Diamino-6-(5-phospho-D-ribosylamino)pyrimidin-4(3H)-one. 2-Amino-5-formylamino-6-(5-phospho-D-ribosylamino)pyrimidin-4(3H)-one + H2O <=> 2,5-Diamino-6-(5-phospho-D-ribosylamino)pyrimidin-4(3H)-one + Formate (R09374, EC 3.5.1.102). Catalysed by 2-amino-5-formylamino-6-ribosylaminopyrimidin-4(3H)-one 5'-monophosphate deformylase: arfB (K4897_01380).
Riboflavin => FMN. CTP + Riboflavin <=> CDP + FMN (R08574, EC 2.7.1.161). Catalysed by riboflavin kinase, archaea type: K4897_05050.
Dimethylallyl phosphate + Reduced FMN => Prenylated FMNH2. Dimethylallyl phosphate + Reduced FMN <=> Prenylated FMNH2 + Orthophosphate (R11225, EC 2.5.1.129). Catalysed by flavin prenyltransferase: K4897_01650.
Prenol => Dimethylallyl phosphate. Prenol + ATP <=> Dimethylallyl phosphate + ADP (R12897, EC 2.7.1.-). Catalysed by hydroxyethylthiazole kinase: thiM (K4897_06895).
